Benzoate degradation in Parahaemophilus parainfluenzae
Subsystem of 729.347 (emmamglass/Bacterial_Pathogens_GENRE_Database), a genome-scale metabolic model of Parahaemophilus parainfluenzae. It holds 5 reactions and 6 genes.
The model file names no subsystems; reactions are grouped by the subsystem or pathway that their identifiers have in BiGG, VMH, KEGG or MetaCyc, so a group may be only a fragment of its pathway.
The model names genes by KEGG entries, such as rsc:RCFBP_11121. These are probably homologs, not this organism's own genes.

- 4-Carboxymuconolactone + H+ => 3-oxoadipate-enol-lactone + CO2 in the cytosol. 4-Carboxymuconolactone carboxy-lyase (EC 4.1.1.44), encoded by rsc:RCFBP_11121 or hyf:DTO96_101387 or dsf:UWK_01419.
- 3-oxoadipate-enol-lactone + H2O <=> 3-Oxoadipate + H+ in the cytosol. 4-Carboxymethylbut-3-en-4-olide enol-lactonohydrolase (EC 3.1.1.24), encoded by txi:TH3_11075.
- Parapyruvate <=> 2 Pyruvate in the cytosol. 4-Hydroxy-4-Methyl-2-Oxoglutarate Pyruvate-Lyase (Pyruvate-Forming) (EC 4.1.3.17), encoded by rhu:A3Q40_02919.
- 4-Carboxy-4-hydroxy-2-oxoadipate <=> Pyruvate + Oxaloacetate in the cytosol. 4-Carboxy-4-Hydroxy-2-Oxoadipate Oxaloacetate-Lyase (Pyruvate-Forming) (EC 4.1.3.17), encoded by rhu:A3Q40_02919.
- 2-Hydroxymuconate <=> 4-Oxalocrotonate in the cytosol. 4-oxalocrotonate tautomerase (EC 5.3.2.-, 5.3.2.6), encoded by chro:CXB49_03850.

Genes: rsc:RCFBP_11121, hyf:DTO96_101387, dsf:UWK_01419, rhu:A3Q40_02919, chro:CXB49_03850, txi:TH3_11075